Cardiolipin Biosynthesis CL(14:0/14:1(9Z)/15:1(9Z)/25:0) (PW008529)

Organism: Saccharomyces cerevisiae S288C
Source: YMDB

Reactions of these enzymes among the pathway's metabolites
1. PA(14:0/14:1(9Z)) + Hydrogen Ion + Cytidine triphosphate => Pyrophosphate + CDP-DG(14:0/14:1(9Z)); enzyme: Phosphatidate cytidylyltransferase (CDS1), Phosphatidate cytidylyltransferase, mitochondrial (TAM41)
2. CDP-DG(14:0/14:1(9Z)) + Glycerol 3-phosphate => PGP(16:0/16:0) + Hydrogen Ion + Cytidine monophosphate; enzyme: CDP-diacylglycerol--glycerol-3-phosphate 3-phosphatidyltransferase (PGS1)
3. PGP(16:0/16:0) + water => phosphate + PG(16:0/16:0); enzyme: Phosphatidylglycerophosphatase GEP4, mitochondrial (GEP4)
4. PG(16:0/16:0) + CDP-DG(15:1(9Z)/25:0) => Cytidine monophosphate + Hydrogen Ion + CL(14:0/14:1(9Z)/15:1(9Z)/25:0); enzyme: Cardiolipin synthase (CRD1)
5. CL(14:0/14:1(9Z)/15:1(9Z)/25:0) => 1-MLCL(0:0/14:0/14:1(9Z)/15:1(9Z)); enzyme: Cld1p (N1P9W4)
6. 2-MLCL(14:0/14:1(9Z)/15:1(9Z)/0:0) => CL(14:0/14:1(9Z)/15:1(9Z)/25:0); enzyme: Taz1p (N1NWI7)

Proteins
Probable 1-acyl-sn-glycerol-3-phosphate acyltransferase (SLC1, YDL052C, P33333); Glycerol-3-phosphate O-acyltransferase 1 (GPT1, YBL011W, P32784); Glycerol-3-phosphate O-acyltransferase 2 (GPT2, YKR067W, P36148); Lysophospholipid acyltransferase (ALE1, YOR175C, Q08548); CDP-diacylglycerol--glycerol-3-phosphate 3-phosphatidyltransferase (PGS1, YCL004W, P25578); Phosphatidate cytidylyltransferase (CDS1, YBR029C, P38221); Cardiolipin synthase (CRD1, YDL142C, Q07560); Lipase 5 (TGL5, YOR081C, Q12043); Lipase 4 (TGL4, YKR089C, P36165); Phosphatidylglycerophosphatase GEP4, mitochondrial (GEP4, YHR100C, P38812); Taz1p (N1NWI7); Cld1p (N1P9W4); Mitochondrial distribution and morphology protein 35 (MDM35, YKL053C-A, O60200); Mitochondrial distribution and morphology protein 10 (MDM10, YAL010C, P18409); Maintenance of mitochondrial morphology protein 1 (MMM1, YLL006W, P41800); Mitochondrial distribution and morphology protein 34 (MDM34, YGL219C, P53083); Phosphatidate cytidylyltransferase, mitochondrial (TAM41, YGR046W, P53230); Protein UPS1, mitochondrial (UPS1, YLR193C, Q05776); Lysophosphatidic acid:oleoyl-CoA acyltransferase 1 (LOA1, YPR139C, Q06508); Mitochondrial distribution and morphology protein 12 (MDM12, YOL009C, Q92328)

Metabolites
Coenzyme A; Glycerol 3-phosphate; Pyrophosphate; LPA(16:0/0:0); Cytidine triphosphate; Palmityl-CoA; Dihydroxyacetone phosphate; Cytidine monophosphate; NADPH; NADP; hexadec-2-enoyl-CoA; palmitoyl-CoA; hydron; water; phosphate; PA(16:0/16:1(9Z)); CL(14:0/14:1(9Z)/15:1(9Z)/25:0); 1-MLCL(0:0/14:0/14:1(9Z)/15:1(9Z)); 2-MLCL(14:0/14:1(9Z)/15:1(9Z)/0:0); CDP-DG(14:0/14:1(9Z)); CDP-DG(15:1(9Z)/25:0); PA(14:0/14:1(9Z)); PGP(16:0/16:0); PG(16:0/16:0); Glycerone phosphate